Thiamine metabolism in Clostridium massilioamazoniensis ND2
Subsystem of AGORA2 Clostridium massilioamazoniensis ND2, a genome-scale metabolic model of Clostridium massilioamazoniensis ND2, version 2.01. It holds 6 reactions and 9 genes.

1. hydroxyethylthiazole kinase (HETZK), EC 2.7.1.50
   4-Methyl-5-(2-hydroxyethyl)-thiazole + ATP => 4-Methyl-5-(2-phosphoethyl)-thiazole + ADP + H+  (cytosol)
   Genes: Clostridium_massilioamazoniensis_ND2.RAST.CDS.1253
   MetaNetX MNXR2946

2. thiamine-phosphate diphosphorylase (TMPPP), EC 2.5.1.3
   2-Methyl-4-amino-5-hydroxymethylpyrimidine diphosphate + 4-Methyl-5-(2-phosphoethyl)-thiazole + H+ => Diphosphate + Thiamin monophosphate  (cytosol)
   Genes: Clostridium_massilioamazoniensis_ND2.RAST.CDS.1251
   MetaNetX MNXR55960

3. hydroxymethylpyrimidine kinase (ATP) (HMPK1), EC 2.7.1.49
   4-Amino-5-hydroxymethyl-2-methylpyrimidine + ATP => 4-Amino-2-methyl-5-phosphomethylpyrimidine + ADP + H+  (cytosol)
   Genes: Clostridium_massilioamazoniensis_ND2.RAST.CDS.1254
   MetaNetX MNXR2985

4. phosphomethylpyrimidine kinase (PMPK), EC 2.7.4.7
   4-Amino-2-methyl-5-phosphomethylpyrimidine + ATP => 2-Methyl-4-amino-5-hydroxymethylpyrimidine diphosphate + ADP  (cytosol)
   Genes: Clostridium_massilioamazoniensis_ND2.RAST.CDS.1254
   MetaNetX MNXR69768

5. thiazole phosphate synthesis (THZPSN)
   ATP + L-cysteine + 1-deoxy-D-xylulose 5-phosphate + L-tyrosine => 4-Hydroxy-benzyl alcohol + 4-Methyl-5-(2-phosphoethyl)-thiazole + L-alanine + AMP + CO2 + H2O + H+ + Diphosphate  (cytosol)
   Genes: (Clostridium_massilioamazoniensis_ND2.RAST.CDS.1270 or Clostridium_massilioamazoniensis_ND2.RAST.CDS.1974 or Clostridium_massilioamazoniensis_ND2.RAST.CDS.3392 or Clostridium_massilioamazoniensis_ND2.RAST.CDS.2395 or Clostridium_massilioamazoniensis_ND2.RAST.CDS.2203) and unknown genes
   MetaNetX MNXR69971

6. Thiamin Pyrophosphokinase (Ec 2.7.6.2) (TMDPK)
   ATP + Thiamin => AMP + H+ + Thiamine diphosphate  (cytosol)
   Genes: Clostridium_massilioamazoniensis_ND2.RAST.CDS.2344
   KEGG R00619; MetaNetX MNXR104886

Genes: Clostridium_massilioamazoniensis_ND2.RAST.CDS.1253, Clostridium_massilioamazoniensis_ND2.RAST.CDS.1254, Clostridium_massilioamazoniensis_ND2.RAST.CDS.1270, Clostridium_massilioamazoniensis_ND2.RAST.CDS.1974, Clostridium_massilioamazoniensis_ND2.RAST.CDS.3392, Clostridium_massilioamazoniensis_ND2.RAST.CDS.2395, Clostridium_massilioamazoniensis_ND2.RAST.CDS.2203, Clostridium_massilioamazoniensis_ND2.RAST.CDS.2344, Clostridium_massilioamazoniensis_ND2.RAST.CDS.1251